Mycobacterium_SEED_model (GalanVE/MeIA_2025_Bioinformatica): Isoquinoline alkaloid biosynthesis
Organism: an organism or community that the file does not name
4 reactions and 2 genes.
The model file names no subsystems; reactions are grouped by the subsystem or pathway that their identifiers have in BiGG, VMH, KEGG or MetaCyc, so a group may be only a fragment of its pathway.

- S-Adenosyl-L-methionine + (S)-Coclaurine <-> S-Adenosyl-homocysteine + H+ + (S)-N-Methylcoclaurine in the cytosol_0. S-adenosyl-L-methionine:(S)-coclaurine-N-methyltransferase (EC 2.1.1.115, 2.1.1.140), encoded by fig|6666666.1447716.peg.2891.
- 2 O2 + H+ + Isocorypalmine <-> 2 H2O2 + Columbamine in the cytosol_0. (S)-Tetrahydrocolumbamine:oxigen oxidoreductase (EC 1.3.3.8), encoded by fig|6666666.1447716.peg.2142.
- 2 O2 + H+ + Tetrahydropalmatine <-> 2 H2O2 + Palmatine in the cytosol_0. tetrahydropalmatine:oxygen oxidoreductase (EC 1.3.3.8), encoded by fig|6666666.1447716.peg.2142.
- 2 O2 + H+ + (S)-Canadine <-> 2 H2O2 + Berberine in the cytosol_0. (S)-Tetrahydroberberine:oxigen oxidoreductase (EC 1.3.3.8), encoded by fig|6666666.1447716.peg.2142.